One subsystem of ecModel_batch (SysBioChalmers/EnzymeConstrained_humanModels), a genome-scale metabolic model of Homo sapiens: 46 reactions and 27 genes.

1. (No1)
   histamine [cytosol] + SAM [cytosol] + 5.008e-05 prot_P50135 [extracellular] => H+ [cytosol] + N-methylhistamine [cytosol] + SAH [cytosol]
   Genes: HNMT

2. (No1)
   H2O [cytosol] + N-methylhistamine [cytosol] + O2 [cytosol] + 6.9444e-05 prot_P19801 [extracellular] => H+ [cytosol] + H2O2 [cytosol] + methylimidazole-acetaldehyde [cytosol] + NH3 [cytosol]
   Genes: AOC1

3. (arm)
   H2O + methylimidazole-acetaldehyde + NAD+ => pmet_HMR_4431  (cytosol)
   Genes: ALDH3B1 or ALDH1A3

4. (No1)
   6.132e-06 prot_P43353 [extracellular] + pmet_HMR_4431 [cytosol] => 2 H+ [cytosol] + methylimidazoleacetic acid [cytosol] + NADH [cytosol]
   Genes: ALDH3B1

5. (No2)
   6.132e-06 prot_P47895 [extracellular] + pmet_HMR_4431 [cytosol] => 2 H+ [cytosol] + methylimidazoleacetic acid [cytosol] + NADH [cytosol]
   Genes: ALDH1A3

6. (No1)
   H2O [cytosol] + histamine [cytosol] + O2 [cytosol] + 3.3307e-08 prot_P19801 [extracellular] => H+ [cytosol] + H2O2 [cytosol] + imidazole-4-acetaldehyde [cytosol] + NH3 [cytosol]
   Genes: AOC1

7. (arm)
   H2O + imidazole-4-acetaldehyde + NAD+ => pmet_HMR_8784  (cytosol)
   Genes: ALDH3A2 or ALDH2 or ALDH1B1 or ALDH9A1 or ALDH7A1

8. (No1)
   7.9365e-05 prot_P51648 [extracellular] + pmet_HMR_8784 [cytosol] => 2 H+ [cytosol] + imidazole-4-acetate [cytosol] + NADH [cytosol]
   Genes: ALDH3A2

9. (No2)
   7.9365e-05 prot_P05091 [extracellular] + pmet_HMR_8784 [cytosol] => 2 H+ [cytosol] + imidazole-4-acetate [cytosol] + NADH [cytosol]
   Genes: ALDH2

10. (No3)
   7.9365e-05 prot_P30837 [extracellular] + pmet_HMR_8784 [cytosol] => 2 H+ [cytosol] + imidazole-4-acetate [cytosol] + NADH [cytosol]
   Genes: ALDH1B1

11. (No4)
   7.9365e-05 prot_P49189 [extracellular] + pmet_HMR_8784 [cytosol] => 2 H+ [cytosol] + imidazole-4-acetate [cytosol] + NADH [cytosol]
   Genes: ALDH9A1

12. (No5)
   7.9365e-05 prot_P49419 [extracellular] + pmet_HMR_8784 [cytosol] => 2 H+ [cytosol] + imidazole-4-acetate [cytosol] + NADH [cytosol]
   Genes: ALDH7A1

13. (arm)
   acetyl-CoA + S-[2-carboxy-1-(1H-imidazol-4-yl)ethyl]-L-cysteine => pmet_HMR_5338  (cytosol)
   Genes: ELOVL5 or ELOVL1 or ELOVL7 or ELOVL6 or ELOVL2

14. (No1)
   pmet_HMR_5338 [cytosol] + 7.215e-06 prot_Q9NYP7 [extracellular] => CoA [cytosol] + H+ [cytosol] + N-acetyl-S-[2-carboxy-1-(1H-imidazol-4-yl)ethyl]-L-cysteine [cytosol]
   Genes: ELOVL5

15. (arm)
   H2O + N-acetyl-S-[2-carboxy-1-(1H-imidazol-4-yl)ethyl]-L-cysteine => pmet_HMR_5339  (cytosol)
   Genes: SIRT2 or SIRT6 or ACER3 or SIRT1 or SIRT5 or OARD1 or MACROD1 or NAAA or SIRT3 or NTAQ1 or NTAN1 or MACROD2 or SIRT7

16. (No1)
   pmet_HMR_5339 [cytosol] + 1.6614e-07 prot_Q8IXJ6 [extracellular] => acetate [cytosol] + S-[2-carboxy-1-(1H-imidazol-4-yl)ethyl]-L-cysteine [cytosol]
   Genes: SIRT2

17. (reversible) (arm)
   acetate + S-[2-carboxy-1-(1H-imidazol-4-yl)ethyl]-L-cysteine => pmet_HMR_5339_REV  (cytosol)
   Genes: SIRT2 or SIRT6 or ACER3 or SIRT1 or SIRT5 or OARD1 or MACROD1 or NAAA or SIRT3 or NTAQ1 or NTAN1 or MACROD2 or SIRT7

18. (reversible) (No1)
   5.8603e-06 prot_Q8IXJ6 [extracellular] + pmet_HMR_5339_REV [cytosol] => H2O [cytosol] + N-acetyl-S-[2-carboxy-1-(1H-imidazol-4-yl)ethyl]-L-cysteine [cytosol]
   Genes: SIRT2

19. (reversible) (No2)
   5.8603e-06 prot_Q8N6T7 [extracellular] + pmet_HMR_5339_REV [cytosol] => H2O [cytosol] + N-acetyl-S-[2-carboxy-1-(1H-imidazol-4-yl)ethyl]-L-cysteine [cytosol]
   Genes: SIRT6

20. (reversible) (No3)
   5.8603e-06 prot_Q9NUN7 [extracellular] + pmet_HMR_5339_REV [cytosol] => H2O [cytosol] + N-acetyl-S-[2-carboxy-1-(1H-imidazol-4-yl)ethyl]-L-cysteine [cytosol]
   Genes: ACER3

21. (reversible) (No4)
   5.8603e-06 prot_Q96EB6 [extracellular] + pmet_HMR_5339_REV [cytosol] => H2O [cytosol] + N-acetyl-S-[2-carboxy-1-(1H-imidazol-4-yl)ethyl]-L-cysteine [cytosol]
   Genes: SIRT1

22. (reversible) (No5)
   5.8603e-06 prot_Q9NXA8 [extracellular] + pmet_HMR_5339_REV [cytosol] => H2O [cytosol] + N-acetyl-S-[2-carboxy-1-(1H-imidazol-4-yl)ethyl]-L-cysteine [cytosol]
   Genes: SIRT5

23. (reversible) (No6)
   5.8603e-06 prot_Q9Y530 [extracellular] + pmet_HMR_5339_REV [cytosol] => H2O [cytosol] + N-acetyl-S-[2-carboxy-1-(1H-imidazol-4-yl)ethyl]-L-cysteine [cytosol]
   Genes: OARD1

24. (reversible) (No7)
   5.8603e-06 prot_Q9BQ69 [extracellular] + pmet_HMR_5339_REV [cytosol] => H2O [cytosol] + N-acetyl-S-[2-carboxy-1-(1H-imidazol-4-yl)ethyl]-L-cysteine [cytosol]
   Genes: MACROD1

25. (reversible) (No8)
   5.8603e-06 prot_Q02083 [extracellular] + pmet_HMR_5339_REV [cytosol] => H2O [cytosol] + N-acetyl-S-[2-carboxy-1-(1H-imidazol-4-yl)ethyl]-L-cysteine [cytosol]
   Genes: NAAA

26. (reversible) (No9)
   5.8603e-06 prot_Q9NTG7 [extracellular] + pmet_HMR_5339_REV [cytosol] => H2O [cytosol] + N-acetyl-S-[2-carboxy-1-(1H-imidazol-4-yl)ethyl]-L-cysteine [cytosol]
   Genes: SIRT3

27. (reversible) (No10)
   5.8603e-06 prot_Q96HA8 [extracellular] + pmet_HMR_5339_REV [cytosol] => H2O [cytosol] + N-acetyl-S-[2-carboxy-1-(1H-imidazol-4-yl)ethyl]-L-cysteine [cytosol]
   Genes: NTAQ1

28. (reversible) (No11)
   5.8603e-06 prot_Q96AB6 [extracellular] + pmet_HMR_5339_REV [cytosol] => H2O [cytosol] + N-acetyl-S-[2-carboxy-1-(1H-imidazol-4-yl)ethyl]-L-cysteine [cytosol]
   Genes: NTAN1

29. (reversible) (No12)
   5.8603e-06 prot_A1Z1Q3 [extracellular] + pmet_HMR_5339_REV [cytosol] => H2O [cytosol] + N-acetyl-S-[2-carboxy-1-(1H-imidazol-4-yl)ethyl]-L-cysteine [cytosol]
   Genes: MACROD2

30. (reversible) (No13)
   5.8603e-06 prot_Q9NRC8 [extracellular] + pmet_HMR_5339_REV [cytosol] => H2O [cytosol] + N-acetyl-S-[2-carboxy-1-(1H-imidazol-4-yl)ethyl]-L-cysteine [cytosol]
   Genes: SIRT7

31. (No2)
   pmet_HMR_5339 [cytosol] + 1.6614e-07 prot_Q8N6T7 [extracellular] => acetate [cytosol] + S-[2-carboxy-1-(1H-imidazol-4-yl)ethyl]-L-cysteine [cytosol]
   Genes: SIRT6

32. (No3)
   pmet_HMR_5339 [cytosol] + 1.6614e-07 prot_Q9NUN7 [extracellular] => acetate [cytosol] + S-[2-carboxy-1-(1H-imidazol-4-yl)ethyl]-L-cysteine [cytosol]
   Genes: ACER3

33. (No4)
   pmet_HMR_5339 [cytosol] + 1.6614e-07 prot_Q96EB6 [extracellular] => acetate [cytosol] + S-[2-carboxy-1-(1H-imidazol-4-yl)ethyl]-L-cysteine [cytosol]
   Genes: SIRT1

34. (No5)
   pmet_HMR_5339 [cytosol] + 1.6614e-07 prot_Q9NXA8 [extracellular] => acetate [cytosol] + S-[2-carboxy-1-(1H-imidazol-4-yl)ethyl]-L-cysteine [cytosol]
   Genes: SIRT5

35. (No6)
   pmet_HMR_5339 [cytosol] + 1.6614e-07 prot_Q9Y530 [extracellular] => acetate [cytosol] + S-[2-carboxy-1-(1H-imidazol-4-yl)ethyl]-L-cysteine [cytosol]
   Genes: OARD1

36. (No7)
   pmet_HMR_5339 [cytosol] + 1.6614e-07 prot_Q9BQ69 [extracellular] => acetate [cytosol] + S-[2-carboxy-1-(1H-imidazol-4-yl)ethyl]-L-cysteine [cytosol]
   Genes: MACROD1

37. (No8)
   pmet_HMR_5339 [cytosol] + 1.6614e-07 prot_Q02083 [extracellular] => acetate [cytosol] + S-[2-carboxy-1-(1H-imidazol-4-yl)ethyl]-L-cysteine [cytosol]
   Genes: NAAA

38. (No9)
   pmet_HMR_5339 [cytosol] + 1.6614e-07 prot_Q9NTG7 [extracellular] => acetate [cytosol] + S-[2-carboxy-1-(1H-imidazol-4-yl)ethyl]-L-cysteine [cytosol]
   Genes: SIRT3

39. (No10)
   pmet_HMR_5339 [cytosol] + 1.6614e-07 prot_Q96HA8 [extracellular] => acetate [cytosol] + S-[2-carboxy-1-(1H-imidazol-4-yl)ethyl]-L-cysteine [cytosol]
   Genes: NTAQ1

40. (No11)
   pmet_HMR_5339 [cytosol] + 1.6614e-07 prot_Q96AB6 [extracellular] => acetate [cytosol] + S-[2-carboxy-1-(1H-imidazol-4-yl)ethyl]-L-cysteine [cytosol]
   Genes: NTAN1

41. (No12)
   pmet_HMR_5339 [cytosol] + 1.6614e-07 prot_A1Z1Q3 [extracellular] => acetate [cytosol] + S-[2-carboxy-1-(1H-imidazol-4-yl)ethyl]-L-cysteine [cytosol]
   Genes: MACROD2

42. (No13)
   pmet_HMR_5339 [cytosol] + 1.6614e-07 prot_Q9NRC8 [extracellular] => acetate [cytosol] + S-[2-carboxy-1-(1H-imidazol-4-yl)ethyl]-L-cysteine [cytosol]
   Genes: SIRT7

43. (No2)
   pmet_HMR_5338 [cytosol] + 7.215e-06 prot_Q9BW60 [extracellular] => CoA [cytosol] + H+ [cytosol] + N-acetyl-S-[2-carboxy-1-(1H-imidazol-4-yl)ethyl]-L-cysteine [cytosol]
   Genes: ELOVL1

44. (No3)
   pmet_HMR_5338 [cytosol] + 7.215e-06 prot_A1L3X0 [extracellular] => CoA [cytosol] + H+ [cytosol] + N-acetyl-S-[2-carboxy-1-(1H-imidazol-4-yl)ethyl]-L-cysteine [cytosol]
   Genes: ELOVL7

45. (No4)
   pmet_HMR_5338 [cytosol] + 7.215e-06 prot_Q9H5J4 [extracellular] => CoA [cytosol] + H+ [cytosol] + N-acetyl-S-[2-carboxy-1-(1H-imidazol-4-yl)ethyl]-L-cysteine [cytosol]
   Genes: ELOVL6

46. (No5)
   pmet_HMR_5338 [cytosol] + 7.215e-06 prot_Q9NXB9 [extracellular] => CoA [cytosol] + H+ [cytosol] + N-acetyl-S-[2-carboxy-1-(1H-imidazol-4-yl)ethyl]-L-cysteine [cytosol]
   Genes: ELOVL2

Genes: HNMT, AOC1, ALDH3B1, ALDH1A3, ELOVL5, ELOVL1, ELOVL7, ELOVL6, ELOVL2, SIRT2, SIRT6, ACER3, SIRT1, SIRT5, OARD1, MACROD1, NAAA, SIRT3, NTAQ1, NTAN1, MACROD2, SIRT7, ALDH3A2, ALDH2, ALDH1B1, ALDH9A1, ALDH7A1

Subsystem: Histidine metabolism